Fatty acid biosynthesis in Lactiplantibacillus plantarum
Subsystem of Lactobacillus plantarum strain Nizo2484 (Tjmoutinho/Lactobacillus), a genome-scale metabolic model of Lactiplantibacillus plantarum. It holds 18 reactions and 5 genes.
The model file names no subsystems; reactions are grouped by the subsystem or pathway that their identifiers have in BiGG, VMH, KEGG or MetaCyc, so a group may be only a fragment of its pathway.

1. Dodecanoyl-[acyl-carrier protein]:malonyl-CoA C-acyltransferase(decarboxylating, oxoacyl- and enoyl-reducing) (rxn05324_c), EC 1.3.1.9, 2.3.1.86
   NADH + 2 H+ + (2E)-Dodecenoyl-[acp] -> NAD + Dodecanoyl-ACP  (cytosol)
   Genes: 1590_._203_._peg_._398

2. dodecanoyl-[acyl-carrier-protein]:malonyl-[acyl-carrier-protein] C-acyltransferase (decarboxylating) (rxn05345_c), EC 2.3.1.179, 2.3.1.180, 2.3.1.41
   Dodecanoyl-ACP + Malonyl-acyl-carrierprotein- -> CO2 + 3-oxotetradecanoyl-acp + ACP  (cytosol)
   Genes: (1590_._203_._peg_._408 or 1590_._203_._peg_._944) and 1590_._203_._peg_._404

3. [Acyl-carrier-protein] acetyltransferase (rxn05458_c)
   CoA + H+ + hexadecanoyl-acp <-> Palmitoyl-CoA + ACP  (cytosol)
   Genes: 1590_._203_._peg_._406

4. Malonyl-CoA:[acyl-carrier-protein] S-malonyltransferase (rxn05465_c), EC 2.3.1.39, 2.3.1.85, 2.3.1.86
   H+ + Malonyl-CoA + ACP <-> CoA + Malonyl-acyl-carrierprotein-  (cytosol)
   Genes: 1590_._203_._peg_._406

5. butyryl-[acyl-carrier protein]:malonyl-[acyl-carrier-protein] C-acyltransferase (decarboxylating) (rxn05346_c), EC 2.3.1.179, 2.3.1.180, 2.3.1.41
   Butyryl-ACP + Malonyl-acyl-carrierprotein- -> CO2 + 3-Oxohexanoyl-[acp] + ACP  (cytosol)
   Genes: (1590_._203_._peg_._408 or 1590_._203_._peg_._944) and 1590_._203_._peg_._404

6. acetyl-CoA:[acyl-carrier-protein] S-acetyltransferase (rxn05349_c), EC 2.3.1.179, 2.3.1.180, 2.3.1.38
   Acetyl-CoA + ACP <-> CoA + Acetyl-ACP  (cytosol)
   Genes: (1590_._203_._peg_._408 or 1590_._203_._peg_._944) and 1590_._203_._peg_._404

7. Acyl-[acyl-carrier-protein]:malonyl-[acyl-carrier-protein] C-acyltransferase (decarboxylating) (rxn05347_c), EC 2.3.1.179, 2.3.1.180, 2.3.1.41
   Malonyl-acyl-carrierprotein- + Acetyl-ACP -> CO2 + Acetoacetyl-ACP + ACP  (cytosol)
   Genes: (1590_._203_._peg_._408 or 1590_._203_._peg_._944) and 1590_._203_._peg_._404

8. hexanoyl-[acyl-carrier protein]:malonyl-[acyl-carrier-protein] C-acyltransferase (decarboxylating) (rxn05350_c), EC 2.3.1.179, 2.3.1.180, 2.3.1.41
   H+ + Hexanoyl-ACP + Malonyl-acyl-carrierprotein- -> CO2 + 3-oxooctanoyl-acp + ACP  (cytosol)
   Genes: (1590_._203_._peg_._408 or 1590_._203_._peg_._944) and 1590_._203_._peg_._404

9. Decanoyl-[acyl-carrier protein]:malonyl-[acyl-carrier-protein] C-acyltransferase (decarboxylating) (rxn05348_c), EC 2.3.1.179, 2.3.1.180, 2.3.1.41
   Decanoyl-ACP + Malonyl-acyl-carrierprotein- -> CO2 + 3-oxododecanoyl-acp + ACP  (cytosol)
   Genes: (1590_._203_._peg_._408 or 1590_._203_._peg_._944) and 1590_._203_._peg_._404

10. Tetradecanoyl-[acyl-carrier protein]:malonyl-[acyl-carrier-protein] C-acyltransferase (decarboxylating) (rxn05344_c), EC 2.3.1.179, 2.3.1.180, 2.3.1.41
   Myristoyl-ACP + Malonyl-acyl-carrierprotein- -> CO2 + 3-oxohexadecanoyl-acp + ACP  (cytosol)
   Genes: (1590_._203_._peg_._408 or 1590_._203_._peg_._944) and 1590_._203_._peg_._404

11. Octanoyl-[acyl-carrier protein]:malonyl-[acyl-carrier-protein] C-acyltransferase (decarboxylating) (rxn05343_c), EC 2.3.1.179, 2.3.1.180, 2.3.1.41
   Octanoyl-ACP + Malonyl-acyl-carrierprotein- -> CO2 + 3-oxodecanoyl-acp + ACP  (cytosol)
   Genes: (1590_._203_._peg_._408 or 1590_._203_._peg_._944) and 1590_._203_._peg_._404

12. Decanoyl-[acyl-carrier protein]:malonyl-CoA C-acyltransferase(decarboxylating, oxoacyl- and enoyl-reducing) (rxn05327_c), EC 1.3.1.9, 2.3.1.86
   NADH + 2 H+ + (2E)-Decenoyl-[acp] -> NAD + Decanoyl-ACP  (cytosol)
   Genes: 1590_._203_._peg_._398

13. Butyryl-[acyl-carrier protein]:malonyl-CoA C-acyltransferase(decarboxylating, oxoacyl- and enoyl-reducing) (rxn05322_c), EC 1.3.1.9, 2.3.1.86
   NADH + 2 H+ + But-2-enoyl-[acyl-carrier protein] -> NAD + Butyryl-ACP  (cytosol)
   Genes: 1590_._203_._peg_._398

14. rxn07579 (rxn07579_c), EC 1.3.1.-, 1.3.1.9
   NADH + H+ + (2E)-Octadecenoyl-[acp] <-> NAD + Stearoyl-[acyl-carrier protein]  (cytosol)
   Genes: 1590_._203_._peg_._398

15. Octanoyl-[acyl-carrier protein]:malonyl-CoA C-acyltransferase(decarboxylating, oxoacyl- and enoyl-reducing) (rxn05325_c), EC 1.3.1.9, 2.3.1.86
   NADH + H+ + (2E)-Octenoyl-[acp] -> NAD + Octanoyl-ACP  (cytosol)
   Genes: 1590_._203_._peg_._398

16. Hexadecanoyl-[acyl-carrier protein]:malonyl-CoA C-acyltransferase(decarboxylating, oxoacyl- and enoyl-reducing) (rxn05328_c), EC 1.3.1.9, 2.3.1.86
   NADH + H+ + (2E)-Hexadecenoyl-[acp] -> NAD + hexadecanoyl-acp  (cytosol)
   Genes: 1590_._203_._peg_._398

17. Tetradecanoyl-[acyl-carrier protein]:malonyl-CoA C-acyltransferase(decarboxylating, oxoacyl- and enoyl-reducing) (rxn05323_c), EC 1.3.1.9, 2.3.1.86
   NADH + 2 H+ + (2E)-Tetradecenoyl-[acp] -> NAD + Myristoyl-ACP  (cytosol)
   Genes: 1590_._203_._peg_._398

18. Hexanoyl-[acyl-carrier protein]:malonyl-CoA C-acyltransferase(decarboxylating, oxoacyl- and enoyl-reducing) (rxn05326_c), EC 1.3.1.9, 2.3.1.86
   NADH + H+ + (2E)-Hexenoyl-[acp] -> NAD + Hexanoyl-ACP  (cytosol)
   Genes: 1590_._203_._peg_._398